Cardiolipin Biosynthesis CL(13:0/22:0/i-22:0/i-24:0) (SMP0195976, PW197669)

Organism: Homo sapiens
Category: Metabolite Pathway / Metabolic

Description
Cardiolipin (CL) is an important component of the inner mitochondrial membrane where it constitutes about 20% of the total lipid composition. It is essential for the optimal function of numerous enzymes that are involved in mitochondrial energy metabolism (Wikipedia). Cardiolipin biosynthesis occurs mainly in the mitochondria, but there also exists an alternative synthesis route for CDP-diacylglycerol that takes place in the endoplasmic reticulum. This second route may supplement this pathway. All membrane-localized enzymes are coloured dark green in the image. First, dihydroxyacetone phosphate (or glycerone phosphate) from glycolysis is used by the cytosolic enzyme glycerol-3-phosphate dehydrogenase [NAD(+)] to synthesize sn-glycerol 3-phosphate. Second, the mitochondrial outer membrane enzyme glycerol-3-phosphate acyltransferase esterifies an acyl-group to the sn-1 position of sn-glycerol 3-phosphate to form 1-acyl-sn-glycerol 3-phosphate (lysophosphatidic acid or LPA). Third, the enzyme 1-acyl-sn-glycerol-3-phosphate acyltransferase converts LPA into phosphatidic acid (PA or 1,2-diacyl-sn-glycerol 3-phosphate) by esterifying an acyl-group to the sn-2 position of the glycerol backbone. PA is then transferred to the inner mitochondrial membrane to continue cardiolipin synthesis. Fourth, magnesium-dependent phosphatidate cytidylyltransferase catalyzes the conversion of PA into CDP-diacylglycerol. Fifth, CDP-diacylglycerol--glycerol-3-phosphate 3-phosphatidyltransferase synthesizes phosphatidylglycerophosphate (PGP). Sixth, phosphatidylglycerophosphatase and protein-tyrosine phosphatase dephosphorylates PGP to form phosphatidylglycerol (PG). Last, cardiolipin synthase catalyzes the synthesis of cardiolipin by transferring a phosphatidyl group from a second CDP-diacylglycerol to PG. It requires a divalent metal cation cofactor.

Reactions among these elements
1. Dihydroxyacetone phosphate + NADH => Glycerol 3-phosphate + NAD; catalysed by Glycerol-3-phosphate dehydrogenase [NAD(+)], cytoplasmic (GPD1)

Proteins
Glycerol-3-phosphate dehydrogenase [NAD(+)], cytoplasmic (GPD1, P21695); 1-Acyl-sn-glycerol-3-phosphate acyltransferase epsilon (AGPAT5, Q9NUQ2); Phosphatidate cytidylyltransferase 2 (CDS2, O95674); CDP-diacylglycerol--glycerol-3-phosphate 3-phosphatidyltransferase, mitochondrial (PGS1, Q32NB8); Phosphatidylglycerophosphatase and protein-tyrosine phosphatase 1 (PTPMT1, Q8WUK0); Cardiolipin synthase (CRLS1, Q9UJA2); Glycerol-3-phosphate acyltransferase

Genes in the diagram
GPAM

Metabolites
CDP-DG(i-22:0/i-24:0); Coenzyme A; Cytidine monophosphate; Cytidine triphosphate; Dihydroxyacetone phosphate; Docosanoyl-CoA; Glycerol 3-phosphate; Hydrogen Ion; NAD; NADH; PG(16:0/16:0); Phosphate; Pyrophosphate; Tridecanoyl-CoA; Water

References
PMID 16678169, PMID 21173190, PMID 22409430, PMID 18238778, PMID 16460752, PMID 24549054, PMID 7772607, PMID 14702039, PMID 17974005